# Cardiolipin Biosynthesis CL(14:0/21:0/a-21:0/i-21:0) (SMP0202465)

Organism: Homo sapiens
Category: Metabolic

## Summary
Cardiolipin (CL) is an important component of the inner mitochondrial membrane where it constitutes about 20% of the total lipid composition. It is essential for the optimal function of numerous enzymes that are involved in mitochondrial energy metabolism (Wikipedia). Cardiolipin biosynthesis occurs mainly in the mitochondria, but there also exists an alternative synthesis route for CDP-diacylglycerol that takes place in the endoplasmic reticulum. This second route may supplement this pathway. All membrane-localized enzymes are coloured dark green in the image. First, dihydroxyacetone phosphate (or glycerone phosphate) from glycolysis is used by the cytosolic enzyme glycerol-3-phosphate dehydrogenase [NAD(+)] to synthesize sn-glycerol 3-phosphate. Second, the mitochondrial outer membrane enzyme glycerol-3-phosphate acyltransferase esterifies an acyl-group to the sn-1 position of sn-glycerol 3-phosphate to form 1-acyl-sn-glycerol 3-phosphate (lysophosphatidic acid or LPA). Third, the enzyme 1-acyl-sn-glycerol-3-phosphate acyltransferase converts LPA into phosphatidic acid (PA or 1,2-diacyl-sn-glycerol 3-phosphate) by esterifying an acyl-group to the sn-2 position of the glycerol backbone. PA is then transferred to the inner mitochondrial membrane to continue cardiolipin synthesis. Fourth, magnesium-dependent phosphatidate cytidylyltransferase catalyzes the conversion of PA into CDP-diacylglycerol. Fifth, CDP-diacylglycerol--glycerol-3-phosphate 3-phosphatidyltransferase synthesizes phosphatidylglycerophosphate (PGP). Sixth, phosphatidylglycerophosphatase and protein-tyrosine phosphatase dephosphorylates PGP to form phosphatidylglycerol (PG). Last, cardiolipin synthase catalyzes the synthesis of cardiolipin by transferring a phosphatidyl group from a second CDP-diacylglycerol to PG. It requires a divalent metal cation cofactor.

## References
PMID 16678169, PMID 21173190, PMID 22409430, PMID 18238778, PMID 16460752, PMID 24549054, PMID 7772607, PMID 14702039, PMID 17974005